Taurine and hypotaurine metabolism - Pseudomonas sp. SD17-1
KEGG pathway psdd00430
Organism: Pseudomonas sp. SD17-1 (Prokaryotes > Bacteria > other Gammaproteobacteria > Pseudomonas)
Genes are placed on KEGG's reference pathway by orthology. The organism may not use every step.
Only part of this genome's gene assignments is listed here.
Class: Metabolism > Metabolism of other amino acids

Reactions
  Acetyl-CoA <=> Acetyl phosphate. Acetyl-CoA + Orthophosphate <=> CoA + Acetyl phosphate (R00230, EC 2.3.1.8). Catalysed by phosphate acetyltransferase: pta (N0B28_04340).
  Taurine => 5-L-Glutamyl-taurine. (5-L-Glutamyl)-peptide + Taurine <=> Peptide + 5-L-Glutamyl-taurine (R01687, EC 2.3.2.2). Catalysed by gamma-glutamyltranspeptidase / glutathione hydrolase: ggt (N0B28_03255).
